One subsystem of modelS_glutamate_glutamine_change_6_ASNS1_chnage_dir_180917 (sulheim/iKS1317), a genome-scale metabolic model of Streptomyces coelicolor A3(2): 9 reactions and 44 genes.
The model file names no subsystems; reactions are grouped by the subsystem or pathway that their identifiers have in BiGG, VMH, KEGG or MetaCyc, so a group may be only a fragment of its pathway.

1. ATP synthase (four protons for one ATP), EC 3.6.3.14
   ADP [cytoplasm] + Phosphate [cytoplasm] + 4 H+ [extracellular] ⇌ 3 H+ [cytoplasm] + H2O [cytoplasm] + ATP [cytoplasm]
   Genes: (SCO5369 and SCO5368 and SCO5367 and SCO5374 and SCO5373 and SCO5372 and SCO5371 and SCO5370 and SCO5366) or (SCO5369 and SCO5368 and SCO5367 and SCO5374 and SCO5373 and SCO5372 and SCO5371 and SCO5370)

2. NAD transhydrogenase, EC 1.6.1.1, 1.6.1.2, 1.6.1.3
   NADPH + NAD+ → NADP+ + NADH  (cytoplasm)
   Genes: SCO7622 and SCO7623

3. NAD(P) transhydrogenase, EC 1.6.1.1
   NADP+ [cytoplasm] + NADH [cytoplasm] + 2 H+ [extracellular] → NADPH [cytoplasm] + 2 H+ [cytoplasm] + NAD+ [cytoplasm]
   Genes: SCO7622 and SCO7623

4. thioredoxin reductase (NADPH), EC 1.6.4.5, 1.8.1.9
   NADPH + H+ + Oxidized thioredoxin → NADP+ + Reduced thioredoxin  (cytoplasm)
   Genes: (SCO3890 or SCO6834 or SCO7298) and (SCO0885 or SCO3889 or SCO5419 or SCO5438)

5. Nitrate reductase (menaquinol-9)
   2 H+ [cytoplasm] + Menaquinol 9 [cytoplasm] + Nitrate [cytoplasm] → H2O [cytoplasm] + Menaquinone 9 [cytoplasm] + 2 H+ [extracellular] + Nitrite [cytoplasm]
   Genes: (SCO0216 and SCO0217 and SCO0218 and SCO0219) or (SCO4947 and SCO4948 and SCO4949 and SCO4950) or (SCO6532 and SCO6533 and SCO6534 and SCO6535) or SCO2473

6. glycerol-3-phosphate dehydrogenase (menaquinone-9)
   Glycerol 3-phosphate + Menaquinone 9 → Dihydroxyacetone phosphate + Menaquinol 9  (cytoplasm)
   Genes: SCO0670 or SCO1661 or SCO4774 or (SCO7005 and SCO7006)

7. quinol monooxygenase (menaquinol 9)
   2 O2 + Menaquinol 9 → 2 H+ + Menaquinone 9 + 2 Superoxide anion  (cytoplasm)
   Genes: none (spontaneous)

8. NADH dehydrogenase (menaquinone-9 & 0 protons)
   H+ + NADH + Menaquinone 9 → NAD+ + Menaquinol 9  (cytoplasm)
   Genes: SCO3092 or SCO7101 or SCO7319 or SCO6496 or SCO0158 or SCO4119

9. nitrite Reductase (NADH), EC 1.7.1.15, 1.7.1.4
   5 H+ + 3 NADH + Nitrite → 2 H2O + 3 NAD+ + Ammonium  (cytoplasm)
   Genes: SCO2487 and SCO2488

Subsystem: Oxidative Phosphorylation